Riboflavin metabolism in Treponema pallidum subsp. pallidum str. Nichols
Subsystem of 243276.9 (emmamglass/PATHGENN), a genome-scale metabolic model of Treponema pallidum subsp. pallidum str. Nichols. It holds 3 reactions and 3 genes.
The model file names no subsystems; reactions are grouped by the subsystem or pathway that their identifiers have in BiGG, VMH, KEGG or MetaCyc, so a group may be only a fragment of its pathway.
Gene identifiers with a prefix, such as bao:BAMF_3424, appear to be sequence matches in KEGG and can belong to other species.

1. 5-amino-6-(5-phosphoribitylamino)uracil phosphatase, EC 3.1.3.-, 3.1.3.104
   5-Amino-6--5-phosphoribitylaminouracil + H2O -> 4--1-D-Ribitylamino-5-aminouracil + Phosphate  (cytosol)
   Genes: bao:BAMF_3424

2. ATP:riboflavin 5'-phosphotransferase, EC 2.7.1.26
   Riboflavin + ATP <-> FMN + ADP  (cytosol)
   Genes: sbr:SY1_23010 or tpa:TP_0888

3. ATP:FMN adenylyltransferase, EC 2.7.7.2
   ATP + FMN -> FAD + PPi  (cytosol)
   Genes: sbr:SY1_23010 or tpa:TP_0888

Genes: bao:BAMF_3424, sbr:SY1_23010, tpa:TP_0888